Streptomycin biosynthesis in Gardnerella vaginalis
Subsystem of 2702.474 (emmamglass/bacterialvaginosis_interactions), a genome-scale metabolic model of Gardnerella vaginalis. It holds 4 reactions and 4 genes.
The model file names no subsystems; reactions are grouped by the subsystem or pathway that their identifiers have in BiGG, VMH, KEGG or MetaCyc, so a group may be only a fragment of its pathway.
Gene identifiers with a prefix, such as gva:HMPREF0424_1276, appear to be sequence matches in KEGG and can belong to other species.

- 6-O-phosphonato-alpha-D-glucopyranose → Inositol 3-phosphate in the cytosol. 1D-myo-inositol-3-phosphate lyase (isomerizing) (EC 5.5.1.4), encoded by gva:HMPREF0424_1276.
- H2O + Inositol 3-phosphate → Phosphate + L-Inositol in the cytosol. Myo-Inositol-1(Or 4)-Monophosphatase (EC 3.1.3.25), encoded by gva:HMPREF0424_0896.
- dTDPglucose → dTDP-4-oxo-6-deoxy-D-glucose + H2O in the cytosol. Dtdp-Glucose 4,6-Dehydratase (EC 4.2.1.46), encoded by gva:HMPREF0424_1177.
- ATP + D-Glucose ⇌ ADP + H+ + D-glucose-6-phosphate in the cytosol. Hexokinase (EC 2.7.1.1, 2.7.1.2), encoded by gvh:HMPREF9231_0053.

Genes: gva:HMPREF0424_1276, gva:HMPREF0424_1177, gva:HMPREF0424_0896, gvh:HMPREF9231_0053